# Metabolic pathways - Micrococcus lylae (part 6 of 6)
KEGG pathway mly01100
Organism: Micrococcus lylae (Prokaryotes > Bacteria > Actinomycetota > Micrococcus)
Derived from the reference map by orthology, which does not show that the pathway is active here.
Only part of this genome's gene assignments is listed here.

Further reactions
Nicotinate D-ribonucleotide <=> Nicotinate. Nicotinate D-ribonucleotide + Diphosphate + ADP + Orthophosphate <=> Nicotinate + 5-Phospho-alpha-D-ribose 1-diphosphate + ATP + H2O + H+ (R01724, EC 6.3.4.21). Catalysed by nicotinate phosphoribosyltransferase: CJ228_002095.
Nicotinate <=> Nicotinamide. Nicotinamide + H2O <=> Nicotinate + Ammonia (R01268, EC 3.5.1.19). Catalysed by nicotinamidase/pyrazinamidase: CJ228_002090.
Nicotinate D-ribonucleotide <=> Nicotinate D-ribonucleoside. Nicotinate D-ribonucleotide + H2O <=> Nicotinate D-ribonucleoside + Orthophosphate (R03346, EC 3.1.3.5). Catalysed by 5'-nucleotidase: CJ228_011465.
Nicotinate D-ribonucleoside <=> Nicotinate. Nicotinate D-ribonucleoside + Orthophosphate <=> Nicotinate + alpha-D-Ribose 1-phosphate + H+ (R02295, EC 2.4.2.1). Catalysed by purine-nucleoside phosphorylase: CJ228_000625.
NAD+ <=> NADP+. ATP + NAD+ <=> ADP + NADP+ (R00104, EC 2.7.1.23). Catalysed by NAD+ kinase: CJ228_004825.
NAD+ <=> Nicotinamide. NAD+ + Histone N6-acetyl-L-lysine + H2O <=> Nicotinamide + Histone-L-lysine + O-Acetyl-ADP-ribose + H+ (R10633, EC 2.3.1.286). Catalysed by NAD-dependent protein deacetylase/lipoamidase: CJ228_000950.
NAD+ <=> Nicotinamide. NAD+ + Protein N6-acetyl-L-lysine + H2O <=> Nicotinamide + Protein lysine + O-Acetyl-ADP-ribose + H+ (R10634, EC 2.3.1.286). Catalysed by NAD-dependent protein deacetylase/lipoamidase: CJ228_000950.
dGDP <=> dGTP. dGTP + Pyruvate <=> dGDP + Phosphoenolpyruvate (R01858, EC 2.7.1.40). Catalysed by pyruvate kinase: pyk.
dGDP <=> dGMP. ATP + dGMP <=> ADP + dGDP (R02090, EC 2.7.4.8). Catalysed by guanylate kinase: gmk.
dCDP <=> dCMP. ATP + dCMP <=> ADP + dCDP (R01665, EC 2.7.4.25). Catalysed by CMP/dCMP kinase: cmk.
Links Enzyme N6-(lipoyl)lysine + 4-Methyl-2-oxopentanoate and [Dihydrolipoyllysine-residue (2-methylpropanoyl)transferase] S-(3-methylbutanoyl)dihydrolipoyllysine. 4-Methyl-2-oxopentanoate + Enzyme N6-(lipoyl)lysine <=> [Dihydrolipoyllysine-residue (2-methylpropanoyl)transferase] S-(3-methylbutanoyl)dihydrolipoyllysine + CO2 (R01702, EC 1.2.4.4). Catalysed by 2-oxoisovalerate dehydrogenase E1 component subunit alpha: pdhA, CJ228_006545; 2-oxoisovalerate dehydrogenase E1 component subunit beta: CJ228_001180, CJ228_006540.
L-Alanine <=> Pyruvate. L-Alanine + NAD+ + H2O <=> Pyruvate + Ammonia + NADH + H+ (R00396, EC 1.4.1.1). Catalysed by alanine dehydrogenase: ald (CJ228_007575).
L-Alanine <=> D-Alanine (R00401, EC 5.1.1.1). Catalysed by alanine racemase: alr (CJ228_005950).
4-Guanidinobutanamide <=> 4-Guanidinobutanoate. 4-Guanidinobutanamide + H2O <=> 4-Guanidinobutanoate + Ammonia (R03180, EC 3.5.1.4). Catalysed by amidase: CJ228_009820.
D-Arginine <=> 5-Guanidino-2-oxopentanoate. D-Arginine + H2O + Oxygen <=> 5-Guanidino-2-oxopentanoate + Ammonia + Hydrogen peroxide (R02923, EC 1.4.3.3). Catalysed by D-amino-acid oxidase: CJ228_001315.
Indole <=> L-Tryptophan. L-Serine + Indole <=> L-Tryptophan + H2O (R00674, EC 4.2.1.20). Catalysed by tryptophan synthase alpha chain: trpA; tryptophan synthase beta chain: trpB.
Pyridoxamine phosphate <=> Pyridoxamine. ATP + Pyridoxamine <=> ADP + Pyridoxamine phosphate (R02493, EC 2.7.1.35). Catalysed by pyridoxine kinase: thiD.
O-Phospho-L-serine <=> L-Cysteine. O-Phospho-L-serine + Hydrogen sulfide <=> L-Cysteine + Orthophosphate (R07274, EC 2.5.1.47). Catalysed by cysteine synthase: cysK.
Thymine <=> Thymidine. Thymidine + Orthophosphate <=> Thymine + 2-Deoxy-D-ribose 1-phosphate (R01570, EC 2.4.2.4). Catalysed by thymidine phosphorylase: CJ228_000280.
Thymidine <=> dTMP. ATP + Thymidine <=> ADP + dTMP (R01567, EC 2.7.1.21). Catalysed by thymidine kinase: CJ228_010400.
Thymidine <=> dTMP. dTMP + H2O <=> Thymidine + Orthophosphate (R01569, EC 3.1.3.5). Catalysed by 5'-nucleotidase: CJ228_011465.
7,8-Diaminononanoate <=> 8-Amino-7-(carboxyamino)nonanoate. 7,8-Diaminononanoate + CO2 <=> 8-Amino-7-(carboxyamino)nonanoate (R12933, EC 6.3.3.3). Catalysed by dethiobiotin synthetase: CJ228_010455.
3-Oxopimeloyl-CoA <=> Glutaryl-CoA. 3-Oxopimeloyl-CoA + CoA <=> Glutaryl-CoA + Acetyl-CoA (R05586, EC 2.3.1.16). Catalysed by acetyl-CoA acyltransferase: CJ228_010480.
Biotin <=> Biotinyl-5'-AMP. ATP + Biotin <=> Diphosphate + Biotinyl-5'-AMP (R01074, EC 6.3.4.15). Catalysed by BirA family transcriptional regulator, biotin operon repressor / biotin---[acetyl-CoA-carboxylase] ligase: CJ228_000740.
Biotinyl-5'-AMP <=> Holo-[carboxylase]. Biotinyl-5'-AMP + Apo-[carboxylase] <=> AMP + Holo-[carboxylase] (R05145, EC 6.3.4.15). Catalysed by BirA family transcriptional regulator, biotin operon repressor / biotin---[acetyl-CoA-carboxylase] ligase: CJ228_000740.
HCO3- <=> CO2. HCO3- + H+ <=> CO2 + H2O (R10092, EC 4.2.1.1). Catalysed by carbonic anhydrase: CJ228_000405.
ADP-glucose <=> alpha-Maltose 1-phosphate. ADP-glucose + D-Glucose 1-phosphate <=> ADP + alpha-Maltose 1-phosphate (R11530, EC 2.4.1.342). Catalysed by alpha-maltose-1-phosphate synthase: glgA (CJ228_003570).
alpha-Maltose 1-phosphate <=> Amylose. alpha-Maltose 1-phosphate + Amylose(n) <=> Orthophosphate + Amylose(n+2) (R09994, EC 2.4.99.16). Catalysed by starch synthase (maltosyl-transferring): CJ228_011575.
Maltose <=> D-Glucose. Maltose + H2O <=> 2 D-Glucose (R00028, EC 3.2.1.20). Catalysed by alpha-glucosidase: CJ228_010310.
Maltose <=> D-Glucose. Amylose + n D-Glucose <=> n Maltose (R05196, EC 2.4.1.25). Catalysed by 4-alpha-glucanotransferase: CJ228_003600.
4a-Hydroxytetrahydrobiopterin <=> Dihydrobiopterin. 4a-Hydroxytetrahydrobiopterin <=> Dihydrobiopterin + H2O (R04734, EC 4.2.1.96). Catalysed by 4a-hydroxytetrahydrobiopterin dehydratase: CJ228_008710.
Tetrahydrobiopterin <=> 7,8-Dihydrobiopterin. Tetrahydrobiopterin + NADP+ <=> 7,8-Dihydrobiopterin + NADPH + H+ (R11765, EC 1.5.1.3). Catalysed by dihydrofolate reductase: CJ228_006355.
Tyramine <=> 4-Hydroxyphenylacetaldehyde. Tyramine + H2O + Oxygen <=> 4-Hydroxyphenylacetaldehyde + Ammonia + Hydrogen peroxide (R02382, EC 1.4.3.21). Catalysed by primary-amine oxidase: CJ228_007790.
1,3-Diaminopropane <=> 3-Aminopropanal. 1,3-Diaminopropane + Oxygen + H2O <=> 3-Aminopropanal + Ammonia + Hydrogen peroxide (R03139, EC 1.4.3.21). Catalysed by primary-amine oxidase: CJ228_007790.
Reduced FMN <=> FMN. Reduced FMN + NADP+ <=> FMN + NADPH + H+ (R05706, EC 1.5.1.38). Catalysed by FMN reductase: CJ228_001500.
Methylamine <=> N-Methyl-L-glutamate. Methylamine + L-Glutamate <=> Ammonia + N-Methyl-L-glutamate (R01586, EC 2.1.1.21). Catalysed by methylamine---glutamate N-methyltransferase subunit A: CJ228_001525; methylamine---glutamate N-methyltransferase subunit B: CJ228_001530; methylamine---glutamate N-methyltransferase subunit C: CJ228_001535.
Trimethylamine <=> Trimethylamine N-oxide. Trimethylamine + NADPH + H+ + Oxygen <=> Trimethylamine N-oxide + NADP+ + H2O (R05623, EC 1.14.13.148). Catalysed by trimethylamine monooxygenase: CJ228_008120, CJ228_008125.
Dopamine <=> 3,4-Dihydroxyphenylacetaldehyde. Dopamine + H2O + Oxygen <=> 3,4-Dihydroxyphenylacetaldehyde + Ammonia + Hydrogen peroxide (R04300, EC 1.4.3.21). Catalysed by primary-amine oxidase: CJ228_007790.
5-Oxoproline <=> L-Glutamate. ATP + 5-Oxoproline + 2 H2O <=> ADP + Orthophosphate + L-Glutamate (R00251, EC 3.5.2.9). Catalysed by 5-oxoprolinase (ATP-hydrolysing) subunit A: CJ228_007190.
Propanoate <=> Propanoyl-CoA. ATP + Propanoate + CoA <=> AMP + Diphosphate + Propanoyl-CoA (R00925, EC 6.2.1.1, 6.2.1.17). Catalysed by acetyl-CoA synthetase: acs, CJ228_010580, CJ228_011675; propionyl-CoA synthetase: CJ228_004780.
D-Tagatose 6-phosphate <=> D-Tagatose 1,6-bisphosphate. D-Tagatose 6-phosphate + ATP <=> D-Tagatose 1,6-bisphosphate + ADP (R03236, EC 2.7.1.11). Catalysed by ATP-dependent phosphofructokinase / diphosphate-dependent phosphofructokinase: CJ228_006295.
myo-Inositol 4-phosphate <=> myo-Inositol. myo-Inositol 4-phosphate + H2O <=> myo-Inositol + Orthophosphate (R01186, EC 3.1.3.25). Catalysed by myo-inositol-1(or 4)-monophosphatase: CJ228_000765, CJ228_011855.
N-Methylputrescine <=> 1-Methylpyrrolinium. N-Methylputrescine + Oxygen + H+ <=> 1-Methylpyrrolinium + Hydrogen peroxide + Ammonia (R04027, EC 1.4.3.21). Catalysed by primary-amine oxidase: CJ228_007790.
3,4-Dihydroxymandelaldehyde <=> 3,4-Dihydroxyphenylethyleneglycol. 3,4-Dihydroxyphenylethyleneglycol + NAD+ <=> 3,4-Dihydroxymandelaldehyde + NADH + H+ (R04880, EC 1.1.1.1). Catalysed by alcohol dehydrogenase, propanol-preferring: adhP.
L-Glutamate 5-semialdehyde <=> L-Glutamate. L-Glutamate 5-semialdehyde + NAD+ + H2O <=> L-Glutamate + NADH + H+ (R00245, EC 1.2.1.88). Catalysed by RHH-type transcriptional regulator, proline utilization regulon repressor / proline dehydrogenase / delta 1-pyrroline-5-carboxylate dehydrogenase: CJ228_007285.
sn-Glycerol 3-phosphate <=> Glycerol. sn-Glycerol 3-phosphate + H2O <=> Glycerol + Orthophosphate (R00841, EC 3.1.3.21). Catalysed by glycerol-1-phosphatase: CJ228_004835.
sn-Glycerol 3-phosphate <=> Glycerone phosphate. sn-Glycerol 3-phosphate + NAD+ <=> Glycerone phosphate + NADH + H+ (R00842, EC 1.1.1.94). Catalysed by glycerol-3-phosphate dehydrogenase (NAD(P)+): CJ228_002320.
sn-Glycerol 3-phosphate <=> Glycerone phosphate. sn-Glycerol 3-phosphate + NADP+ <=> Glycerone phosphate + NADPH + H+ (R00844, EC 1.1.1.94). Catalysed by glycerol-3-phosphate dehydrogenase (NAD(P)+): CJ228_002320.
sn-Glycerol 3-phosphate <=> Glycerol. ATP + Glycerol <=> ADP + sn-Glycerol 3-phosphate (R00847, EC 2.7.1.30). Catalysed by glycerol kinase: glpK (CJ228_008675).
sn-Glycerol 3-phosphate <=> Glycerone phosphate. sn-Glycerol 3-phosphate + FAD <=> Glycerone phosphate + FADH2 (R00848, EC 1.1.5.3). Catalysed by glycerol-3-phosphate dehydrogenase: CJ228_008685.
N-Acetyl-D-glucosamine 6-phosphate <=> D-Glucosamine 6-phosphate. N-Acetyl-D-glucosamine 6-phosphate + H2O <=> D-Glucosamine 6-phosphate + Acetate (R02059, EC 3.5.1.25). Catalysed by N-acetylglucosamine-6-phosphate deacetylase: CJ228_002200.
cis-4-Hydroxy-D-proline <=> 1-Pyrroline-4-hydroxy-2-carboxylate. cis-4-Hydroxy-D-proline + Oxygen <=> 1-Pyrroline-4-hydroxy-2-carboxylate + Hydrogen peroxide (R04221, EC 1.4.3.3). Catalysed by D-amino-acid oxidase: CJ228_001315.
CDP-diacylglycerol <=> Phosphatidylglycerophosphate. CDP-diacylglycerol + sn-Glycerol 3-phosphate <=> CMP + Phosphatidylglycerophosphate (R01801, EC 2.7.8.5). Catalysed by CDP-diacylglycerol---glycerol-3-phosphate 3-phosphatidyltransferase: CJ228_001115, CJ228_001370.
D-Glucose 6-phosphate <=> D-Fructose 6-phosphate (R00771, EC 5.3.1.9). Catalysed by glucose-6-phosphate isomerase: CJ228_003435.
D-Glucose 6-phosphate <=> 1D-myo-Inositol 3-phosphate (R07324, EC 5.5.1.4). Catalysed by myo-inositol-1-phosphate synthase: CJ228_009330.
D-Ornithine <=> 5-Amino-2-oxopentanoic acid. D-Ornithine + H2O + Oxygen <=> 5-Amino-2-oxopentanoic acid + Ammonia + Hydrogen peroxide (R02457, EC 1.4.3.3). Catalysed by D-amino-acid oxidase: CJ228_001315.
D-Ornithine <=> D-Arginine. D-Arginine + H2O <=> D-Ornithine + Urea (R02458, EC 3.5.3.10). Catalysed by guanidinobutyrase / D-arginase: speB (CJ228_011835).
Glutathione <=> Cys-Gly. Glutathione + H2O <=> Cys-Gly + L-Glutamate (R00494, EC 3.4.19.13). Catalysed by gamma-glutamyltranspeptidase / glutathione hydrolase: CJ228_001560.
Cys-Gly <=> Glycine + L-Cysteine. Cys-Gly + H2O <=> L-Cysteine + Glycine (R00899, EC 3.4.11.1, 3.4.11.2). Catalysed by leucyl aminopeptidase: CJ228_004445; aminopeptidase N: pepN (CJ228_002740), pepN (CJ228_003560).
Glutathione <=> (5-L-Glutamyl)-L-amino acid. Glutathione + L-Amino acid <=> Cys-Gly + (5-L-Glutamyl)-L-amino acid (R01262, EC 2.3.2.2). Catalysed by gamma-glutamyltranspeptidase / glutathione hydrolase: CJ228_001560.
R-S-Glutathione <=> R-S-Cysteinylglycine. R-S-Glutathione + H2O <=> R-S-Cysteinylglycine + L-Glutamate (R03916, EC 2.3.2.2). Catalysed by gamma-glutamyltranspeptidase / glutathione hydrolase: CJ228_001560.
R-S-Cysteinylglycine <=> S-Substituted L-cysteine. R-S-Cysteinylglycine + H2O <=> S-Substituted L-cysteine + Glycine (R04951, EC 3.4.11.1, 3.4.11.2). Catalysed by leucyl aminopeptidase: CJ228_004445; aminopeptidase N: pepN.
Nitroalkane <=> Nitrite. Ethylnitronate + Oxygen + Reduced FMN <=> Acetaldehyde + Nitrite + FMN + H2O (R00025, EC 1.13.12.16). Catalysed by nitronate monooxygenase: CJ228_008510.
ITP <=> IMP. ITP + H2O <=> IMP + Diphosphate (R00720, EC 3.6.1.66). Catalysed by XTP/dITP diphosphohydrolase: CJ228_002125.
ITP <=> IDP. ATP + IDP <=> ADP + ITP (R00722, EC 2.7.4.6). Catalysed by nucleoside-diphosphate kinase: ndk.
Ethanol <=> Acetaldehyde. Ethanol + NAD+ <=> Acetaldehyde + NADH + H+ (R00754, EC 1.1.1.1). Catalysed by alcohol dehydrogenase, propanol-preferring: adhP.
Dolichyl phosphate D-mannose <=> GDP-mannose + Dolichyl phosphate. GDP-mannose + Dolichyl phosphate <=> GDP + Dolichyl phosphate D-mannose (R01009, EC 2.4.1.83). Catalysed by dolichol-phosphate mannosyltransferase: CJ228_003755.
O-Acetyl-L-homoserine <=> L-Homocysteine. O-Acetyl-L-homoserine + Hydrogen sulfide <=> L-Homocysteine + Acetate (R01287, EC 2.5.1.49). Catalysed by O-acetylhomoserine (thiol)-lyase: CJ228_000840, CJ228_010555.
Deoxycytidine <=> dCMP. dCMP + H2O <=> Deoxycytidine + Orthophosphate (R01664, EC 3.1.3.5). Catalysed by 5'-nucleotidase: CJ228_011465.
O-Acetyl-L-homoserine <=> L-Homoserine. Acetyl-CoA + L-Homoserine <=> CoA + O-Acetyl-L-homoserine (R01776, EC 2.3.1.31). Catalysed by homoserine O-acetyltransferase/O-succinyltransferase: CJ228_000845.
O-Acetyl-L-homoserine <=> L-Homocysteine. O-Acetyl-L-homoserine + Thiosulfate + Thioredoxin + H+ <=> L-Homocysteine + Sulfite + Thioredoxin disulfide + Acetate (R02026). Catalysed by cystathionine gamma-synthase: CJ228_006415; O-acetylhomoserine (thiol)-lyase: CJ228_000840, CJ228_010555.
Mannitol <=> D-Mannitol 1-phosphate. D-Mannitol 1-phosphate + H2O <=> Mannitol + Orthophosphate (R02167, EC 3.1.3.22). Catalysed by mannitol-1-/sugar-/sorbitol-6-phosphatase: CJ228_009005.
Nicotinamide-beta-riboside <=> Nicotinamide. Nicotinamide-beta-riboside + Orthophosphate <=> Nicotinamide + alpha-D-Ribose 1-phosphate (R02294, EC 2.4.2.1). Catalysed by purine-nucleoside phosphorylase: CJ228_000625.
Nicotinamide-beta-riboside <=> Nicotinamide D-ribonucleotide. Nicotinamide D-ribonucleotide + H2O <=> Nicotinamide-beta-riboside + Orthophosphate (R02323, EC 3.1.3.5). Catalysed by 5'-nucleotidase: CJ228_011465.
Nicotinamide D-ribonucleotide <=> NAD+. ATP + Nicotinamide D-ribonucleotide <=> Diphosphate + NAD+ (R00137, EC 2.7.7.18). Catalysed by nicotinate-nucleotide adenylyltransferase: nadD.
Nicotinamide D-ribonucleotide <=> Nicotinate D-ribonucleotide. Nicotinamide D-ribonucleotide + H2O <=> Nicotinate D-ribonucleotide + Ammonia (R02322, EC 3.5.1.42). Catalysed by nicotinamide-nucleotide amidase: CJ228_001375.
Deoxycytidine <=> Deoxyuridine. Deoxycytidine + H2O <=> Deoxyuridine + Ammonia (R02485, EC 3.5.4.5). Catalysed by cytidine deaminase: CJ228_000275.
Deoxyuridine <=> dUMP. ATP + Deoxyuridine <=> ADP + dUMP (R02099, EC 2.7.1.21). Catalysed by thymidine kinase: CJ228_010400.
Deoxyuridine <=> dUMP. dUMP + H2O <=> Deoxyuridine + Orthophosphate (R02102, EC 3.1.3.5). Catalysed by 5'-nucleotidase: CJ228_011465.
Deoxyuridine <=> Uracil. Deoxyuridine + Orthophosphate <=> Uracil + 2-Deoxy-D-ribose 1-phosphate (R02484, EC 2.4.2.4, 2.4.2.1). Catalysed by thymidine phosphorylase: CJ228_000280; purine-nucleoside phosphorylase: CJ228_000625.
beta-D-Fructose 6-phosphate <=> alpha-D-Glucose 6-phosphate. alpha-D-Glucose 6-phosphate <=> beta-D-Fructose 6-phosphate (R02740, EC 5.3.1.9). Catalysed by glucose-6-phosphate isomerase: CJ228_003435.
2-Deoxy-D-ribose 5-phosphate <=> D-Glyceraldehyde 3-phosphate. 2-Deoxy-D-ribose 5-phosphate <=> D-Glyceraldehyde 3-phosphate + Acetaldehyde (R01066, EC 4.1.2.4). Catalysed by deoxyribose-phosphate aldolase: deoC (CJ228_000615).
3-Oxoacyl-[acyl-carrier protein] <=> (3R)-3-Hydroxyacyl-[acyl-carrier protein]. (3R)-3-Hydroxyacyl-[acyl-carrier protein] + NADP+ <=> 3-Oxoacyl-[acyl-carrier protein] + NADPH + H+ (R02767, EC 1.1.1.100). Catalysed by 3-oxoacyl-[acyl-carrier protein] reductase: CJ228_003520, CJ228_003590, fabG.
UDP-N-acetylmuramoyl-L-alanine <=> UDP-N-acetylmuramoyl-L-alanyl-D-glutamate. ATP + UDP-N-acetylmuramoyl-L-alanine + D-Glutamate <=> ADP + Orthophosphate + UDP-N-acetylmuramoyl-L-alanyl-D-glutamate (R02783, EC 6.3.2.9). Catalysed by UDP-N-acetylmuramoylalanine--D-glutamate ligase: murD (CJ228_004600).
UDP-N-acetylmuramoyl-L-alanyl-gamma-D-glutamyl-L-lysine <=> UDPMurNAc(oyl-L-Ala-D-gamma-Glu-L-Lys-D-Ala-D-Ala). ATP + UDP-N-acetylmuramoyl-L-alanyl-gamma-D-glutamyl-L-lysine + D-Alanyl-D-alanine <=> ADP + Orthophosphate + UDPMurNAc(oyl-L-Ala-D-gamma-Glu-L-Lys-D-Ala-D-Ala) (R04573, EC 6.3.2.10). Catalysed by UDP-N-acetylmuramoyl-tripeptide--D-alanyl-D-alanine ligase: murF.
UDPMurNAc(oyl-L-Ala-D-gamma-Glu-L-Lys-D-Ala-D-Ala) <=> MurAc(oyl-L-Ala-D-gamma-Glu-L-Lys-D-Ala-D-Ala)-diphospho-undecaprenol. UDPMurNAc(oyl-L-Ala-D-gamma-Glu-L-Lys-D-Ala-D-Ala) + di-trans,poly-cis-Undecaprenyl phosphate <=> UMP + MurAc(oyl-L-Ala-D-gamma-Glu-L-Lys-D-Ala-D-Ala)-diphospho-undecaprenol (R05629, EC 2.7.8.13). Catalysed by phospho-N-acetylmuramoyl-pentapeptide-transferase: mraY.
MurAc(oyl-L-Ala-D-gamma-Glu-L-Lys-D-Ala-D-Ala)-diphospho-undecaprenol <=> Undecaprenyl-diphospho-N-acetylmuramoyl-(N-acetylglucosamine)-L-alanyl-gamma-D-glutamyl-L-lysyl-D-alanyl-D-alanine. MurAc(oyl-L-Ala-D-gamma-Glu-L-Lys-D-Ala-D-Ala)-diphospho-undecaprenol + UDP-N-acetyl-alpha-D-glucosamine <=> Undecaprenyl-diphospho-N-acetylmuramoyl-(N-acetylglucosamine)-L-alanyl-gamma-D-glutamyl-L-lysyl-D-alanyl-D-alanine + UDP (R05662, EC 2.4.1.227). Catalysed by UDP-N-acetylglucosamine--N-acetylmuramyl-(pentapeptide) pyrophosphoryl-undecaprenol N-acetylglucosamine transferase: murG.
XTP <=> Xanthosine 5'-phosphate. XTP + H2O <=> Xanthosine 5'-phosphate + Diphosphate (R02720, EC 3.6.1.66). Catalysed by XTP/dITP diphosphohydrolase: CJ228_002125.
Pantetheine <=> Pantetheine 4'-phosphate. ATP + Pantetheine <=> ADP + Pantetheine 4'-phosphate (R02971, EC 2.7.1.33). Catalysed by type I pantothenate kinase: coaA.
3-Mercaptolactate <=> Mercaptopyruvate. 3-Mercaptolactate + NAD+ <=> Mercaptopyruvate + NADH + H+ (R03104, EC 1.1.1.27). Catalysed by L-lactate dehydrogenase: CJ228_008375.
UDP-N-acetylmuramoyl-L-alanine <=> UDP-N-acetylmuramate. ATP + UDP-N-acetylmuramate + L-Alanine <=> ADP + Orthophosphate + UDP-N-acetylmuramoyl-L-alanine (R03193, EC 6.3.2.8). Catalysed by UDP-N-acetylmuramate--alanine ligase: murC (CJ228_004585).
O-Acetyl-L-homoserine <=> L-Cystathionine. O-Acetyl-L-homoserine + L-Cysteine <=> L-Cystathionine + Acetate (R03217, EC 2.5.1.48). Catalysed by cystathionine gamma-synthase: CJ228_006415.
3-Carboxy-cis,cis-muconate <=> 3,4-Dihydroxybenzoate. 3,4-Dihydroxybenzoate + Oxygen <=> 3-Carboxy-cis,cis-muconate (R01631, EC 1.13.11.3). Catalysed by protocatechuate 3,4-dioxygenase, alpha subunit: pcaG (CJ228_008145); protocatechuate 3,4-dioxygenase, beta subunit: pcaH (CJ228_008150).
2-Carboxy-2,5-dihydro-5-oxofuran-2-acetate <=> 2-Oxo-2,3-dihydrofuran-5-acetate. 2-Carboxy-2,5-dihydro-5-oxofuran-2-acetate <=> 2-Oxo-2,3-dihydrofuran-5-acetate + CO2 (R03470, EC 4.1.1.44). Catalysed by 4-carboxymuconolactone decarboxylase: pcaC (CJ228_008130).
Carbamate <=> Carbamoyl phosphate. ATP + Carbamate <=> ADP + Carbamoyl phosphate (R01395, EC 6.3.5.5). Catalysed by carbamoyl-phosphate synthase large subunit: carB; carbamoyl-phosphate synthase small subunit: carA.
D-Allose 6-phosphate <=> D-Allulose 6-phosphate (R09030, EC 5.3.1.6). Catalysed by ribose 5-phosphate isomerase B: CJ228_002745.
Aminoacetone <=> Methylglyoxal. Aminoacetone + H2O + Oxygen <=> Methylglyoxal + Ammonia + Hydrogen peroxide (R02529, EC 1.4.3.21). Catalysed by primary-amine oxidase: CJ228_007790.
Glutaminyl-tRNA <=> L-Glutamyl-tRNA(Gln). Glutaminyl-tRNA + L-Glutamate + Orthophosphate + ADP <=> L-Glutamyl-tRNA(Gln) + L-Glutamine + ATP + H2O (R03905, EC 6.3.5.7). Catalysed by aspartyl-tRNA(Asn)/glutamyl-tRNA(Gln) amidotransferase subunit A: gatA (CJ228_000795); aspartyl-tRNA(Asn)/glutamyl-tRNA(Gln) amidotransferase subunit B: gatB (CJ228_000800); aspartyl-tRNA(Asn)/glutamyl-tRNA(Gln) amidotransferase subunit C: gatC (CJ228_000790).
3-Hydroxyisovaleryl-CoA <=> 3-Methylcrotonyl-CoA. 3-Hydroxyisovaleryl-CoA <=> 3-Methylcrotonyl-CoA + H2O (R04137, EC 4.2.1.17). Catalysed by enoyl-CoA hydratase: CJ228_011680.
(2S,3S)-3-Hydroxy-2-methylbutanoyl-CoA <=> 2-Methylbut-2-enoyl-CoA. (2S,3S)-3-Hydroxy-2-methylbutanoyl-CoA <=> 2-Methylbut-2-enoyl-CoA + H2O (R04204, EC 4.2.1.17). Catalysed by enoyl-CoA hydratase: CJ228_011680.
2-Methylbut-2-enoyl-CoA <=> (S)-2-Methylbutanoyl-CoA. (S)-2-Methylbutanoyl-CoA + Acceptor <=> 2-Methylbut-2-enoyl-CoA + Reduced acceptor (R03172, EC 1.3.8.5). Catalysed by short-chain 2-methylacyl-CoA dehydrogenase: CJ228_001210.
5-Hydroxykynurenamine <=> 5-Hydroxykynurenine. 5-Hydroxykynurenamine + CO2 <=> 5-Hydroxykynurenine (R04909, EC 4.1.1.28). Catalysed by aromatic-L-amino-acid/L-tryptophan decarboxylase: CJ228_002915.
L-Selenocysteine <=> L-Selenocystathionine. O-Phosphorylhomoserine + L-Selenocysteine <=> L-Selenocystathionine + Orthophosphate (R04944, EC 2.5.1.48). Catalysed by cystathionine gamma-synthase: CJ228_006415.
L-Selenomethionine <=> Selenomethionyl-tRNA(Met). ATP + L-Selenomethionine + tRNA(Met) <=> AMP + Diphosphate + Selenomethionyl-tRNA(Met) (R04773, EC 6.1.1.10). Catalysed by methionyl-tRNA synthetase: metG (CJ228_002225).
L-Selenocysteine <=> L-Selenocystathionine. O-Succinyl-L-homoserine + L-Selenocysteine <=> L-Selenocystathionine + Succinate (R04946, EC 2.5.1.48). Catalysed by cystathionine gamma-synthase: CJ228_006415.
trans-3-Chloroallyl aldehyde <=> trans-3-Chloro-2-propene-1-ol. trans-3-Chloro-2-propene-1-ol + NAD+ <=> trans-3-Chloroallyl aldehyde + NADH + H+ (R05233, EC 1.1.1.1). Catalysed by alcohol dehydrogenase, propanol-preferring: adhP.
cis-3-Chloroallyl aldehyde <=> cis-3-Chloro-2-propene-1-ol. cis-3-Chloro-2-propene-1-ol + NAD+ <=> cis-3-Chloroallyl aldehyde + NADH + H+ (R05234, EC 1.1.1.1). Catalysed by alcohol dehydrogenase, propanol-preferring: adhP.
cis-2-Chloro-4-carboxymethylenebut-2-en-1,4-olide <=> 2-Chloromaleylacetate. cis-2-Chloro-4-carboxymethylenebut-2-en-1,4-olide + H2O <=> 2-Chloromaleylacetate (R05511, EC 3.1.1.45). Catalysed by carboxymethylenebutenolidase: CJ228_009740.
L-Allothreonine <=> Glycine. L-Allothreonine <=> Glycine + Acetaldehyde (R06171, EC 4.1.2.48). Catalysed by threonine aldolase: CJ228_004205.
(R)-Lipoate <=> Lipoyl-AMP. ATP + (R)-Lipoate <=> Diphosphate + Lipoyl-AMP (R07770, EC 6.3.1.20). Catalysed by lipoate---protein ligase: CJ228_003555.
4-Fluoromuconolactone <=> 2-Maleylacetate. 4-Fluoromuconolactone + H2O <=> 2-Maleylacetate + Hydrofluoric acid (R08121, EC 3.1.1.45). Catalysed by carboxymethylenebutenolidase: CJ228_009740.
(S)-2-Aminobutanoate <=> 2-Oxobutanoate. (S)-2-Aminobutanoate + 2-Oxoglutarate <=> 2-Oxobutanoate + L-Glutamate (R10991, EC 2.6.1.42). Catalysed by branched-chain amino acid aminotransferase: CJ228_002235.
(R)-Lipoate <=> Enzyme N6-(lipoyl)lysine. ATP + (R)-Lipoate + [Lipoyl-carrier protein]-L-lysine <=> Protein N6-(lipoyl)lysine + AMP + Diphosphate (R11143, EC 6.3.1.20). Catalysed by lipoate---protein ligase: CJ228_003555.
(R)-Lipoate <=> Lipoylprotein. ATP + (R)-Lipoate + Glycine cleavage system H <=> Lipoylprotein + AMP + Diphosphate (R12433, EC 6.3.1.20). Catalysed by lipoate---protein ligase: CJ228_003555.
Dihydrolipoate <=> Dihydrolipoyl-AMP. ATP + Dihydrolipoate <=> Dihydrolipoyl-AMP + Diphosphate (R12434). Catalysed by lipoate---protein ligase: CJ228_003555.
Acyl-[acyl-carrier protein] + Malonyl-[acyl-carrier protein] <=> 3-Oxoacyl-[acyl-carrier protein] + CO2 + Acyl-carrier protein (R02768, EC 2.3.1.179). Catalysed by 3-oxoacyl-[acyl-carrier-protein] synthase II: CJ228_002530.

Other genes on the map
atpB (CJ228_001990): F-type H+-transporting ATPase subunit a [K02108]
CJ228_002000: F0F1 ATP synthase subunit B [K02109]
CJ228_001995: F0F1 ATP synthase subunit C [K02110]
atpA (CJ228_002010): F0F1 ATP synthase subunit alpha [K02111; EC 7.1.2.2, 7.2.2.1]
atpD (CJ228_002020): F0F1 ATP synthase subunit beta [K02112; EC 7.1.2.2, 7.2.2.1]
CJ228_002005: F0F1 ATP synthase subunit delta [K02113]
ctaD (CJ228_003835): cytochrome c oxidase subunit I [K02274; EC 7.1.1.9]
coxB (CJ228_003840): cytochrome c oxidase subunit II [K02275; EC 7.1.1.9]
CJ228_003805: heme-copper oxidase subunit III [K02276; EC 7.1.1.9]
CJ228_004620: penicillin-binding protein 2 [K03587; EC 3.4.16.4]
CJ228_000320: FAD-dependent oxidoreductase [K03885; EC 1.6.5.9]
CJ228_003810: c-type cytochrome [K03889; EC 7.1.1.8]
CJ228_003815: Rieske 2Fe-2S domain-containing protein [K03890; EC 7.1.1.8]
CJ228_003820: cytochrome bc complex cytochrome b subunit [K03891; EC 7.1.1.8]
CJ228_009905: D-alanyl-D-alanine carboxypeptidase [K07259; EC 3.4.16.4, 3.4.21.-]
CJ228_005990: M15 family metallopeptidase [K07260; EC 3.4.17.14]
CJ228_009790: aldehyde dehydrogenase family protein [K25072; EC 1.2.99.10, 1.2.99.-]
CJ228_003830: cytochrome c oxidase subunit 4 [K27109; EC 7.1.1.9]

Modules complete in this genome
Valine/isoleucine biosynthesis, pyruvate => valine / 2-oxobutanoate => isoleucine (M00019)
Serine biosynthesis, glycerate-3P => serine (M00020)
Cysteine biosynthesis, serine => cysteine (M00021)
Tetrahydrofolate biosynthesis, GTP => THF (M00126)
C10-C20 isoprenoid biosynthesis, bacteria (M00364)
C10-C20 isoprenoid biosynthesis, archaea (M00365)
Histidine biosynthesis, PRPP => histidine (M00026)
Ornithine biosynthesis, glutamate => ornithine (M00028)
De novo purine biosynthesis, PRPP + glutamine => IMP (M00048)
Adenine ribonucleotide biosynthesis, IMP => ADP,ATP (M00049)
Guanine ribonucleotide biosynthesis, IMP => GDP,GTP (M00050)
Pyrimidine ribonucleotide biosynthesis, UMP => UDP/UTP,CDP/CTP (M00052)
Deoxyribonucleotide biosynthesis, ADP/GDP/CDP/UDP => dATP/dGTP/dCTP/dUTP (M00053)
beta-Oxidation, acyl-CoA synthesis (M00086)
C1-unit interconversion, prokaryotes (M00140)
Histidine degradation, histidine => N-formiminoglutamate => glutamate (M00045)
Succinate dehydrogenase, prokaryotes (M00149)
Citrate cycle, first carbon oxidation, oxaloacetate => 2-oxoglutarate (M00010)
Citrate cycle, second carbon oxidation, 2-oxoglutarate => oxaloacetate (M00011)
Glyoxylate cycle (M00012)
Glycolysis, core module involving three-carbon compounds (M00002)
Gluconeogenesis, oxaloacetate => fructose-6P (M00003)
PRPP biosynthesis, ribose-5P => PRPP (M00005)
Glycolysis (Embden-Meyerhof pathway), glucose => pyruvate (M00001)
Pentose phosphate pathway, non-oxidative phase, fructose-6P => ribose-5P (M00007)
Citrate cycle (TCA cycle, Krebs cycle) (M00009)
Proline biosynthesis, glutamate => proline (M00015)
Lysine biosynthesis, succinyl-DAP pathway, aspartate => lysine (M00016)
Threonine biosynthesis, aspartate => homoserine => threonine (M00018)
Coenzyme A biosynthesis, pantothenate => CoA (M00120)
C5 isoprenoid biosynthesis, non-mevalonate pathway (M00096)
Cytochrome bc1 complex respiratory unit (M00151)
Cytochrome c oxidase, prokaryotes (M00155)
UDP-Glc biosynthesis, Glc => UDP-Glc (M00549)
Glycine cleavage system (M00621)
Isoleucine biosynthesis, threonine => 2-oxobutanoate => isoleucine (M00570)
F-type ATPase, prokaryotes and chloroplasts (M00157)
Leucine biosynthesis, 2-oxoisovalerate => 2-oxoisocaproate (M00432)
Pyruvate oxidation, pyruvate => acetyl-CoA (M00307)
Arginine biosynthesis, ornithine => arginine (M00844)
Lipoic acid biosynthesis, plants and bacteria, octanoyl-ACP => dihydrolipoyl-E2/H (M00881)
Pyrimidine deoxyribonucleotide biosynthesis, UDP => dTTP (M00938)
Proline degradation, proline => glutamate (M00970)
UDP-GlcNAc biosynthesis, prokaryotes, Fru-6P => UDP-GlcNAc (M00909)
UDP-MurNAc biosynthesis, Fru-6P => UDP-MurNAc (M00995)
UDP-ManNAcA biosynthesis, UDP-GlcNAc => UDP-ManNAcA (M01014)
Methylcitrate cycle (M00982)
GDP-Man biosynthesis, Fru-6P => GDP-Man (M01000)

Related pathways
Glycolysis / Gluconeogenesis; Citrate cycle (TCA cycle); Pentose phosphate pathway; Pentose and glucuronate interconversions; Fructose and mannose metabolism; Galactose metabolism; Fatty acid biosynthesis; Fatty acid degradation; Ubiquinone and other terpenoid-quinone biosynthesis; Oxidative phosphorylation; Arginine biosynthesis; Purine metabolism; Pyrimidine metabolism; Alanine, aspartate and glutamate metabolism; Glycine, serine and threonine metabolism; Monobactam biosynthesis; Cysteine and methionine metabolism; Valine, leucine and isoleucine degradation; Valine, leucine and isoleucine biosynthesis; Lysine biosynthesis; Lysine degradation; Arginine and proline metabolism; Carbapenem biosynthesis; Histidine metabolism; Tyrosine metabolism; Phenylalanine metabolism; Chlorocyclohexane and chlorobenzene degradation; Benzoate degradation; Fluorobenzoate degradation; Tryptophan metabolism; Phenylalanine, tyrosine and tryptophan biosynthesis; Novobiocin biosynthesis; beta-Alanine metabolism; Taurine and hypotaurine metabolism; Selenocompound metabolism; Cyanoamino acid metabolism; D-Amino acid metabolism; Glutathione metabolism; Starch and sucrose metabolism; Other types of O-glycan biosynthesis; Mannose type O-glycan biosynthesis; Amino sugar and nucleotide sugar metabolism; Streptomycin biosynthesis; O-Antigen nucleotide sugar biosynthesis; O-Antigen repeat unit biosynthesis; Exopolysaccharide biosynthesis; Peptidoglycan biosynthesis; Teichoic acid biosynthesis; Glycerolipid metabolism; Inositol phosphate metabolism; Glycerophospholipid metabolism; alpha-Linolenic acid metabolism; Pyruvate metabolism; Toluene degradation; Chloroalkane and chloroalkene degradation; Naphthalene degradation; Aminobenzoate degradation; Glyoxylate and dicarboxylate metabolism; Propanoate metabolism; Styrene degradation; Butanoate metabolism; C5-Branched dibasic acid metabolism; One carbon pool by folate; Methane metabolism; Carbon fixation by Calvin cycle; Other carbon fixation pathways; Thiamine metabolism; Riboflavin metabolism; Vitamin B6 metabolism; Nicotinate and nicotinamide metabolism; Pantothenate and CoA biosynthesis; Biotin metabolism; Lipoic acid metabolism; Folate biosynthesis; Porphyrin metabolism; Terpenoid backbone biosynthesis; Pinene, camphor and geraniol degradation; Nitrogen metabolism; Sulfur metabolism; Biosynthesis of various antibiotics; Biosynthesis of unsaturated fatty acids
